A KEGG organism pathway
Organism: Billgrantia tianxiuensis (Prokaryotes > Bacteria > other Gammaproteobacteria > Billgrantia)
Genes are placed on KEGG's reference pathway by orthology. The organism may not use every step.
Only part of this genome's gene assignments is listed here. (part 2 of 2)

## Further reactions
  trans,trans-Farnesyl diphosphate <=> di-trans,poly-cis-Undecaprenyl diphosphate. trans,trans-Farnesyl diphosphate + 8 Isopentenyl diphosphate <=> di-trans,poly-cis-Undecaprenyl diphosphate + 8 Diphosphate (R06447, EC 2.5.1.31). Catalysed by undecaprenyl diphosphate synthase: uppS (EKK97_03020).
  trans,trans-Farnesyl diphosphate <=> all-trans-Octaprenyl diphosphate. trans,trans-Farnesyl diphosphate + 5 Isopentenyl diphosphate <=> all-trans-Octaprenyl diphosphate + 5 Diphosphate (R09248, EC 2.5.1.90). Catalysed by octaprenyl-diphosphate synthase: EKK97_20340.
  Acyl-carrier protein + Malonyl-CoA <=> Malonyl-[acyl-carrier protein]. Malonyl-CoA + Acyl-carrier protein <=> CoA + Malonyl-[acyl-carrier protein] (R01626, EC 2.3.1.39). Catalysed by [acyl-carrier-protein] S-malonyltransferase: fabD (EKK97_08670).
  Acetyl-CoA <=> Malonyl-CoA. ATP + Acetyl-CoA + HCO3- <=> ADP + Orthophosphate + Malonyl-CoA (R00742, EC 6.4.1.2). Catalysed by acetyl-CoA carboxylase carboxyl transferase subunit alpha: accA (EKK97_03080).
  Acetaldehyde <=> Acetate. Acetaldehyde + NAD+ + H2O <=> Acetate + NADH + H+ (R00710, EC 1.2.1.3). Catalysed by aldehyde dehydrogenase (NAD+): EKK97_16615, EKK97_18660, EKK97_23045.
  Acetate <=> Acetyl-CoA. ATP + Acetate + CoA <=> AMP + Diphosphate + Acetyl-CoA (R00235, EC 6.2.1.1). Catalysed by acetyl-CoA synthetase: acs (EKK97_05250).
  Propanoyl-CoA + Acetyl-CoA <=> 2-Methylacetoacetyl-CoA. Propanoyl-CoA + Acetyl-CoA <=> CoA + 2-Methylacetoacetyl-CoA (R00927, EC 2.3.1.16). Catalysed by acetyl-CoA acyltransferase: EKK97_08290, fadA, EKK97_21270.
  Acetaldehyde <=> Acetate. Acetaldehyde + NADP+ + H2O <=> Acetate + NADPH + H+ (R00711, EC 1.2.1.-). Catalysed by aldehyde dehydrogenase: EKK97_18040.
  Malonyl-CoA <=> Dodecanoyl-[acyl-carrier protein]. Malonyl-CoA + Acetyl-CoA <=> Dodecanoyl-[acyl-carrier protein] (R11671). Catalysed by 3-oxoacyl-[acyl-carrier protein] reductase: EKK97_04725, fabG (EKK97_08675), EKK97_10155, EKK97_12605, EKK97_17170; [acyl-carrier-protein] S-malonyltransferase: fabD.
  4-Hydroxybenzoyl-CoA <=> 4-Hydroxybenzoate. 4-Hydroxybenzoyl-CoA + H2O <=> 4-Hydroxybenzoate + CoA (R01301, EC 3.1.2.23). Catalysed by 4-hydroxybenzoyl-CoA thioesterase: ybgC (EKK97_12055), EKK97_17075.
  L-Aspartate <=> Oxaloacetate. L-Aspartate + 2-Oxoglutarate <=> Oxaloacetate + L-Glutamate (R00355, EC 2.6.1.1). Catalysed by aspartate aminotransferase: EKK97_14185.
  Oxaloacetate <=> Phosphoenolpyruvate. ATP + Oxaloacetate <=> ADP + Phosphoenolpyruvate + CO2 (R00341, EC 4.1.1.49). Catalysed by phosphoenolpyruvate carboxykinase (ATP): EKK97_17120.
  Pyruvate <=> Phosphoenolpyruvate. ATP + Pyruvate + H2O <=> AMP + Phosphoenolpyruvate + Orthophosphate (R00199, EC 2.7.9.2). Catalysed by pyruvate, water dikinase: EKK97_10745.
  Pyruvate <=> Phosphoenolpyruvate. ATP + Pyruvate <=> ADP + Phosphoenolpyruvate (R00200, EC 2.7.1.40). Catalysed by pyruvate kinase: pyk (EKK97_18275), pyk (EKK97_22295).
  Pyruvate <=> Acetyl-CoA. Pyruvate + CoA + NAD+ <=> Acetyl-CoA + CO2 + NADH + H+ (R00209, EC 1.2.1.104). Catalysed by pyruvate dehydrogenase E1 component: aceE (EKK97_05205); dihydrolipoyl dehydrogenase: lpdA; pyruvate dehydrogenase E2 component (dihydrolipoyllysine-residue acetyltransferase): EKK97_05210, EKK97_09940.
  4-Coumarate <=> 4-Hydroxystyrene. 4-Coumarate <=> 4-Hydroxystyrene + CO2 (R02952, EC 4.1.1.102). Catalysed by flavin prenyltransferase: EKK97_14625.
  Sinapyl alcohol <=> Syringyl lignin (R03919, EC 1.11.1.21). Catalysed by catalase-peroxidase: katG (EKK97_06965).
  L-Tyrosine <=> 3-(4-Hydroxyphenyl)pyruvate. L-Tyrosine + 2-Oxoglutarate <=> 3-(4-Hydroxyphenyl)pyruvate + L-Glutamate (R00734, EC 2.6.1.1, 2.6.1.9). Catalysed by aspartate aminotransferase: EKK97_14185; histidinol-phosphate aminotransferase: EKK97_21880.
  Coniferyl alcohol <=> Guaiacyl lignin (R02596, EC 1.11.1.21). Catalysed by catalase-peroxidase: katG.
  4-Coumaryl alcohol <=> p-Hydroxyphenyl lignin (R04007, EC 1.11.1.21). Catalysed by catalase-peroxidase: katG.
  Dimethylallyl diphosphate <=> tRNA containing 6-isopentenyladenosine. Dimethylallyl diphosphate + tRNA adenine <=> Diphosphate + tRNA containing 6-isopentenyladenosine (R01122, EC 2.5.1.75). Catalysed by tRNA dimethylallyltransferase: miaA (EKK97_16470).
  Dimethylallyl diphosphate <=> 1-Hydroxy-2-methyl-2-butenyl 4-diphosphate. Dimethylallyl diphosphate + 2 Oxidized ferredoxin + H2O <=> 1-Hydroxy-2-methyl-2-butenyl 4-diphosphate + 2 Reduced ferredoxin + 2 H+ (R08210, EC 1.17.7.4). Catalysed by 4-hydroxy-3-methylbut-2-en-1-yl diphosphate reductase: EKK97_20285.
  Menaquinone <=> Menaquinol. Menaquinone + H+ + NADH <=> Menaquinol + NAD+ (R02964, EC 1.6.5.2). Catalysed by NAD(P)H dehydrogenase (quinone): EKK97_01420, EKK97_11845, EKK97_18740.
  2,3-Dihydroxybenzoate <=> Enterochelin. 6 ATP + 3 2,3-Dihydroxybenzoate + 3 L-Serine <=> Enterochelin + 6 AMP + 6 Diphosphate (R07644, EC 6.3.2.14). Catalysed by enterobactin synthetase component D / holo-[acyl-carrier protein] synthase: EKK97_16095.
  Phylloquinol <=> Phylloquinone. Phylloquinone + NADH + H+ <=> Phylloquinol + NAD+ (R03816, EC 1.6.5.2). Catalysed by NAD(P)H dehydrogenase (quinone): EKK97_01420, EKK97_11845, EKK97_18740.
  L-Valine <=> 3-Methyl-2-oxobutanoic acid. L-Valine + H2O + NAD+ <=> 3-Methyl-2-oxobutanoic acid + Ammonia + NADH + H+ (R01434, EC 1.4.1.9). Catalysed by leucine dehydrogenase: EKK97_12105.
  L-Isoleucine <=> (S)-3-Methyl-2-oxopentanoic acid. L-Isoleucine + NAD+ + H2O <=> (S)-3-Methyl-2-oxopentanoic acid + Ammonia + NADH + H+ (R02196, EC 1.4.1.9). Catalysed by leucine dehydrogenase: EKK97_12105.
  2-Oxoglutarate <=> Succinyl-CoA. 2-Oxoglutarate + CoA + NAD+ <=> Succinyl-CoA + CO2 + NADH + H+ (R08549, EC 1.2.1.105). Catalysed by dihydrolipoyl dehydrogenase: lpdA.
  L-Glutamate <=> 2-Oxoglutarate. 2 L-Glutamate + NADP+ <=> L-Glutamine + 2-Oxoglutarate + NADPH + H+ (R00114, EC 1.4.1.13). Catalysed by glutamate synthase (NADPH) small chain: EKK97_03265.
  L-Glutamate <=> L-Glutamyl 5-phosphate. ATP + L-Glutamate <=> ADP + L-Glutamyl 5-phosphate (R00239, EC 2.7.2.11). Catalysed by glutamate 5-kinase: EKK97_20320.
  L-Glutamate <=> N-Acetyl-L-glutamate. Acetyl-CoA + L-Glutamate <=> CoA + N-Acetyl-L-glutamate (R00259, EC 2.3.1.1). Catalysed by glutamate N-acetyltransferase / amino-acid N-acetyltransferase: argJ (EKK97_08550); amino-acid N-acetyltransferase: EKK97_03605.
  N-Acetyl-L-glutamate <=> N-Acetyl-L-glutamate 5-phosphate. ATP + N-Acetyl-L-glutamate <=> ADP + N-Acetyl-L-glutamate 5-phosphate (R02649, EC 2.7.2.8). Catalysed by acetylglutamate kinase: argB (EKK97_02865).
  L-Glutamate + L-Aspartate 4-semialdehyde <=> 2-Oxoglutarate + L-2,4-Diaminobutanoate (R06977, EC 2.6.1.76). Catalysed by diaminobutyrate-2-oxoglutarate transaminase: ectB (EKK97_11950).
  Uroporphyrinogen I <=> Coproporphyrinogen I. Uroporphyrinogen I <=> Coproporphyrinogen I + 4 CO2 (R04972, EC 4.1.1.37). Catalysed by uroporphyrinogen decarboxylase: EKK97_00785.
  Protoporphyrin <=> Magnesium protoporphyrin. ATP + Protoporphyrin + Magnesium cation + H2O <=> ADP + Orthophosphate + Magnesium protoporphyrin + 2 H+ (R03877, EC 6.6.1.1). Catalysed by magnesium chelatase subunit I: EKK97_15460.
  Heme <=> Heme O. Heme + H2O + trans,trans-Farnesyl diphosphate <=> Heme O + Diphosphate (R07411, EC 2.5.1.141). Catalysed by heme o synthase: EKK97_12490.
  Heme O <=> Heme A. Heme O + H2O + 2 Acceptor <=> Heme A + 2 Reduced acceptor (R07412, EC 1.17.99.9). Catalysed by heme a synthase: EKK97_12495.
  3-Phospho-D-glycerate <=> 3-Phospho-D-glyceroyl phosphate. ATP + 3-Phospho-D-glycerate <=> ADP + 3-Phospho-D-glyceroyl phosphate (R01512, EC 2.7.2.3). Catalysed by phosphoglycerate kinase: EKK97_02355.
  3-Phospho-D-glycerate <=> 3-Phosphonooxypyruvate. 3-Phospho-D-glycerate + NAD+ <=> 3-Phosphonooxypyruvate + NADH + H+ (R01513, EC 1.1.1.95). Catalysed by D-3-phosphoglycerate dehydrogenase / 2-oxoglutarate reductase: EKK97_00610, EKK97_19060.
  L-Serine <=> Pyruvate. L-Serine <=> Pyruvate + Ammonia (R00220, EC 4.3.1.17, 4.3.1.19). Catalysed by L-serine dehydratase: EKK97_05770; threonine dehydratase: ilvA (EKK97_00100), eutB (EKK97_17795).
  L-Serine <=> O-Phospho-L-serine. O-Phospho-L-serine + H2O <=> L-Serine + Orthophosphate (R00582, EC 3.1.3.3). Catalysed by phosphoserine phosphatase: serB (EKK97_16570).
  O-Phospho-L-serine <=> 3-Phosphonooxypyruvate. O-Phospho-L-serine + 2-Oxoglutarate <=> 3-Phosphonooxypyruvate + L-Glutamate (R04173, EC 2.6.1.52). Catalysed by phosphoserine aminotransferase: serC (EKK97_04785).
  L-Homocysteine <=> L-Methionine. 5-Methyltetrahydrofolate + L-Homocysteine <=> Tetrahydrofolate + L-Methionine (R00946, EC 2.1.1.13). Catalysed by 5-methyltetrahydrofolate--homocysteine methyltransferase: bmt (EKK97_01190).
  2-(2'-Methylthio)ethylmalic acid <=> 3-(2'-Methylthio)ethylmalic acid (R08620, EC 4.2.1.170). Catalysed by 3-isopropylmalate/(R)-2-methylmalate dehydratase large subunit: leuC.
  2-Oxo-5-methylthiopentanoic acid <=> Homomethionine. 2-Oxo-5-methylthiopentanoic acid + L-Amino acid <=> Homomethionine + 2-Oxo acid (R08622, EC 2.6.1.-). Catalysed by branched-chain amino acid aminotransferase: EKK97_10125, EKK97_20125.
  L-Homocysteine <=> L-Methionine. 5-Methyltetrahydropteroyltri-L-glutamate + L-Homocysteine <=> Tetrahydropteroyltri-L-glutamate + L-Methionine (R04405, EC 2.1.1.14). Catalysed by 5-methyltetrahydropteroyltriglutamate--homocysteine methyltransferase: EKK97_20215.
  D-Glycerate <=> 2-Phospho-D-glycerate. D-Glycerate + ATP <=> 2-Phospho-D-glycerate + ADP (R08572, EC 2.7.1.165). Catalysed by glycerate 2-kinase: EKK97_18280.
  2-Phospho-D-glycerate <=> Phosphoenolpyruvate. 2-Phospho-D-glycerate <=> Phosphoenolpyruvate + H2O (R00658, EC 4.2.1.11). Catalysed by enolase 1/2/3: EKK97_03285.
  2-Phospho-D-glycerate <=> 3-Phospho-D-glycerate (R01518, EC 5.4.2.12). Catalysed by 2,3-bisphosphoglycerate-independent phosphoglycerate mutase: EKK97_00150.
  Ammonia <=> Carbamoyl phosphate. ATP + Ammonia + HCO3- <=> ADP + Carbamoyl phosphate + H2O (R00150, EC 2.7.2.2). Catalysed by carbamate kinase: arcC (EKK97_07180).
  Ammonia <=> L-Glutamine. L-Glutamine + H2O <=> L-Glutamate + Ammonia (R00256, EC 3.5.1.2, 6.3.5.5). Catalysed by glutaminase: glsA (EKK97_15370), EKK97_22955; carbamoyl-phosphate synthase large subunit: EKK97_22110; carbamoyl-phosphate synthase small subunit: EKK97_22115.
  L-Proline <=> (S)-1-Pyrroline-5-carboxylate. L-Proline + NAD+ <=> (S)-1-Pyrroline-5-carboxylate + NADH + H+ (R01248, EC 1.5.1.2). Catalysed by pyrroline-5-carboxylate reductase: EKK97_21935.
  L-Proline <=> (S)-1-Pyrroline-5-carboxylate. L-Proline + NADP+ <=> (S)-1-Pyrroline-5-carboxylate + NADPH + H+ (R01251, EC 1.5.1.2). Catalysed by pyrroline-5-carboxylate reductase: EKK97_21935.
  L-Proline <=> (S)-1-Pyrroline-5-carboxylate. L-Proline + Quinone <=> (S)-1-Pyrroline-5-carboxylate + Hydroquinone (R01253, EC 1.5.5.2). Catalysed by RHH-type transcriptional regulator, proline utilization regulon repressor / proline dehydrogenase / delta 1-pyrroline-5-carboxylate dehydrogenase: putA (EKK97_15650).
  ATP + Glycerol <=> ADP + sn-Glycerol 3-phosphate (R00847, EC 2.7.1.30). Catalysed by glycerol kinase: glpK (EKK97_10485), glpK (EKK97_15620).
  Links D-Glyceraldehyde and D-Glycerate. D-Glyceraldehyde + NAD+ + H2O <=> D-Glycerate + NADH + H+ (R01752, EC 1.2.1.3). Catalysed by aldehyde dehydrogenase (NAD+): EKK97_16615, EKK97_18660, EKK97_23045.
  CDP-diacylglycerol <=> Phosphatidylserine. CDP-diacylglycerol + L-Serine <=> CMP + Phosphatidylserine (R01800, EC 2.7.8.8). Catalysed by CDP-diacylglycerol---serine O-phosphatidyltransferase: pssA (EKK97_20700).
  Phosphatidylserine <=> Phosphatidylethanolamine. Phosphatidylserine <=> Phosphatidylethanolamine + CO2 (R02055, EC 4.1.1.65). Catalysed by phosphatidylserine decarboxylase: psd (EKK97_16515).
  Phosphatidate <=> 1-Acyl-sn-glycerol 3-phosphate. Phosphatidate + CoA <=> 1-Acyl-sn-glycerol 3-phosphate + Acyl-CoA (R02241, EC 2.3.1.51). Catalysed by 1-acyl-sn-glycerol-3-phosphate acyltransferase: EKK97_20420.
  1,2-Diacyl-sn-glycerol <=> Phosphatidate. ATP + 1,2-Diacyl-sn-glycerol <=> ADP + Phosphatidate (R02240, EC 2.7.1.107). Catalysed by diacylglycerol kinase (ATP): EKK97_21575.
  Phosphatidylcholine <=> (9Z,12Z,15Z)-Octadecatrienoic acid. Phosphatidylcholine + H2O <=> 1-Acyl-sn-glycero-3-phosphocholine + (9Z,12Z,15Z)-Octadecatrienoic acid (R07859, EC 3.1.1.4). Catalysed by phospholipase A1/A2: EKK97_08220.
  Phosphatidylcholine <=> (9Z,12Z,15Z)-Octadecatrienoic acid. Phosphatidylcholine + H2O <=> 2-Acyl-sn-glycero-3-phosphocholine + (9Z,12Z,15Z)-Octadecatrienoic acid (R07860, EC 3.1.1.32). Catalysed by phospholipase A1/A2: EKK97_08220.
  ADP <=> ATP. ATP + NDP <=> ADP + Nucleoside triphosphate (R00331, EC 2.7.4.6). Catalysed by nucleoside-diphosphate kinase: EKK97_19840.
  L-Glutamate 5-semialdehyde <=> L-Glutamyl 5-phosphate. L-Glutamate 5-semialdehyde + Orthophosphate + NADP+ <=> L-Glutamyl 5-phosphate + NADPH + H+ (R03313, EC 1.2.1.41). Catalysed by glutamate-5-semialdehyde dehydrogenase: EKK97_14600.
  N-Acetyl-L-glutamate 5-semialdehyde <=> N-Acetyl-L-glutamate 5-phosphate. N-Acetyl-L-glutamate 5-semialdehyde + Orthophosphate + NADP+ <=> N-Acetyl-L-glutamate 5-phosphate + NADPH + H+ (R03443, EC 1.2.1.38). Catalysed by N-acetyl-gamma-glutamyl-phosphate reductase: EKK97_23315.
  sn-Glycerol 3-phosphate <=> Glycerone phosphate. sn-Glycerol 3-phosphate + NAD+ <=> Glycerone phosphate + NADH + H+ (R00842, EC 1.1.1.94). Catalysed by glycerol-3-phosphate dehydrogenase (NAD(P)+): EKK97_16285.
  sn-Glycerol 3-phosphate <=> Glycerone phosphate. sn-Glycerol 3-phosphate + NADP+ <=> Glycerone phosphate + NADPH + H+ (R00844, EC 1.1.1.94). Catalysed by glycerol-3-phosphate dehydrogenase (NAD(P)+): EKK97_16285.
  sn-Glycerol 3-phosphate <=> 1-Acyl-sn-glycerol 3-phosphate. Acyl phosphate + sn-Glycerol 3-phosphate <=> 1-Acyl-sn-glycerol 3-phosphate + Orthophosphate (R12241, EC 2.3.1.275). Catalysed by acyl phosphate:glycerol-3-phosphate acyltransferase: plsY (EKK97_05735).
  D-Ribulose 5-phosphate <=> D-Xylulose 5-phosphate (R01529, EC 5.1.3.1). Catalysed by ribulose-phosphate 3-epimerase: EKK97_16130.
  2-Polyprenyl-6-methoxy-1,4-benzoquinone <=> 2-Polyprenyl-3-methyl-6-methoxy-1,4-benzoquinone. 2-Polyprenyl-6-methoxy-1,4-benzoquinone + S-Adenosyl-L-methionine <=> 2-Polyprenyl-3-methyl-6-methoxy-1,4-benzoquinone + S-Adenosyl-L-homocysteine (R08774). Catalysed by demethylmenaquinone methyltransferase / 2-methoxy-6-polyprenyl-1,4-benzoquinol methylase: ubiE.
  2-Polyprenyl-3-methyl-6-methoxy-1,4-benzoquinone <=> 2-Polyprenyl-3-methyl-5-hydroxy-6-methoxy-1,4-benzoquinone. 2-Polyprenyl-3-methyl-6-methoxy-1,4-benzoquinone + Reduced acceptor + Oxygen <=> 2-Polyprenyl-3-methyl-5-hydroxy-6-methoxy-1,4-benzoquinone + Acceptor + H2O (R08775, EC 1.14.13.-). Catalysed by 3-demethoxyubiquinol 3-hydroxylase: coq7.
  D-Fructose 6-phosphate <=> D-Fructose 1,6-bisphosphate. ATP + D-Fructose 6-phosphate <=> ADP + D-Fructose 1,6-bisphosphate (R00756, EC 2.7.1.11). Catalysed by ATP-dependent phosphofructokinase / diphosphate-dependent phosphofructokinase: EKK97_14635.
  D-Fructose 1,6-bisphosphate <=> Glycerone phosphate + D-Glyceraldehyde 3-phosphate (R01068, EC 4.1.2.13). Catalysed by fructose-bisphosphate aldolase, class II: EKK97_02350.
  D-Glyceraldehyde 3-phosphate <=> Glycerone phosphate (R01015, EC 5.3.1.1). Catalysed by triosephosphate isomerase (TIM): EKK97_22075.
  D-Glyceraldehyde 3-phosphate <=> 3-Phospho-D-glyceroyl phosphate. D-Glyceraldehyde 3-phosphate + Orthophosphate + NAD+ <=> 3-Phospho-D-glyceroyl phosphate + NADH + H+ (R01061, EC 1.2.1.12). Catalysed by glyceraldehyde 3-phosphate dehydrogenase (phosphorylating): EKK97_14490, gap (EKK97_22290).
  D-Glyceraldehyde 3-phosphate + D-Fructose 6-phosphate <=> D-Erythrose 4-phosphate + D-Xylulose 5-phosphate. D-Fructose 6-phosphate + D-Glyceraldehyde 3-phosphate <=> D-Erythrose 4-phosphate + D-Xylulose 5-phosphate (R01067, EC 2.2.1.1). Catalysed by transketolase: tkt (EKK97_02380).
  D-Glyceraldehyde 3-phosphate + Sedoheptulose 7-phosphate <=> D-Xylulose 5-phosphate + D-Ribose 5-phosphate. Sedoheptulose 7-phosphate + D-Glyceraldehyde 3-phosphate <=> D-Ribose 5-phosphate + D-Xylulose 5-phosphate (R01641, EC 2.2.1.1). Catalysed by transketolase: tkt.
  D-Ribose 5-phosphate <=> 5-Phospho-alpha-D-ribose 1-diphosphate. ATP + D-Ribose 5-phosphate <=> AMP + 5-Phospho-alpha-D-ribose 1-diphosphate (R01049, EC 2.7.6.1). Catalysed by ribose-phosphate pyrophosphokinase: EKK97_15235, prs (EKK97_15810).
  D-Ribose 5-phosphate <=> D-Ribulose 5-phosphate (R01056, EC 5.3.1.6). Catalysed by ribose 5-phosphate isomerase A: rpiA (EKK97_00095).
  D-Glyceraldehyde 3-phosphate + Sedoheptulose 7-phosphate <=> D-Erythrose 4-phosphate + D-Fructose 6-phosphate. Sedoheptulose 7-phosphate + D-Glyceraldehyde 3-phosphate <=> D-Erythrose 4-phosphate + D-Fructose 6-phosphate (R08575, EC 2.2.1.2). Catalysed by transaldolase: tal (EKK97_07495), tal (EKK97_08420).
  D-Fructose 6-phosphate <=> D-Fructose 1,6-bisphosphate. Diphosphate + D-Fructose 6-phosphate <=> Orthophosphate + D-Fructose 1,6-bisphosphate (R00764, EC 2.7.1.90). Catalysed by ATP-dependent phosphofructokinase / diphosphate-dependent phosphofructokinase: EKK97_14635.
  2-Oxoadipate <=> Glutaryl-CoA. 2-Oxoadipate + CoA + NAD+ <=> Glutaryl-CoA + CO2 + NADH + H+ (R01933, EC 1.2.1.-). Catalysed by dihydrolipoyl dehydrogenase: lpdA.
  Glutaryl-CoA <=> Crotonoyl-CoA. Glutaryl-CoA + Electron-transferring flavoprotein <=> Crotonoyl-CoA + Reduced electron-transferring flavoprotein + CO2 (R02488, EC 1.3.8.6). Catalysed by glutaryl-CoA dehydrogenase: EKK97_10725.
  Indole <=> L-Tryptophan. L-Serine + Indole <=> L-Tryptophan + H2O (R00674, EC 4.2.1.20). Catalysed by tryptophan synthase alpha chain: EKK97_04750, EKK97_14265; tryptophan synthase beta chain: trpB.
  L-Arginine <=> Urea + L-Ornithine. L-Arginine + H2O <=> L-Ornithine + Urea (R00551, EC 3.5.3.1). Catalysed by arginase: EKK97_03685.
  L-Arginine <=> L-Citrulline. L-Arginine + H2O <=> L-Citrulline + Ammonia (R00552, EC 3.5.3.6). Catalysed by arginine deiminase: arcA (EKK97_07175).
  L-Arginine <=> Agmatine. L-Arginine <=> Agmatine + CO2 (R00566, EC 4.1.1.19). Catalysed by arginine decarboxylase: speA (EKK97_21760).
  Agmatine <=> N-Carbamoylputrescine. Agmatine + H2O <=> N-Carbamoylputrescine + Ammonia (R01416, EC 3.5.3.12). Catalysed by agmatine deiminase: EKK97_08565, aguA (EKK97_15115).
  Agmatine <=> N1-[(S)-3-amino-3-carboxypropyl]agmatine. N1-[(S)-3-amino-3-carboxypropyl]agmatine + NADP+ + H2O <=> Agmatine + L-Aspartate 4-semialdehyde + NADPH + H+ (R13291, EC 1.5.1.55). Catalysed by carboxyaminopropylagmatine dehydrogenase: EKK97_22215.
  N1-[(S)-3-amino-3-carboxypropyl]agmatine <=> N1-(3-Aminopropyl)agmatine. N1-[(S)-3-amino-3-carboxypropyl]agmatine <=> N1-(3-Aminopropyl)agmatine + CO2 (R13284, EC 4.1.1.127). Catalysed by carboxyaminopropylagmatine decarboxylase: nspC (EKK97_22220).
  Prephenate <=> 3-(4-Hydroxyphenyl)pyruvate. Prephenate + NAD+ <=> 3-(4-Hydroxyphenyl)pyruvate + CO2 + NADH + H+ (R01728, EC 1.3.1.12). Catalysed by cyclohexadieny/prephenate dehydrogenase / 3-phosphoshikimate 1-carboxyvinyltransferase: EKK97_13000.
  Isocitrate <=> Oxalosuccinate. Isocitrate + NADP+ <=> Oxalosuccinate + NADPH + H+ (R01899, EC 1.1.1.42). Catalysed by isocitrate dehydrogenase: EKK97_07910, EKK97_07915.
  Oxalosuccinate <=> 2-Oxoglutarate. Oxalosuccinate <=> 2-Oxoglutarate + CO2 (R00268, EC 1.1.1.42). Catalysed by isocitrate dehydrogenase: EKK97_07910, EKK97_07915.
  (S)-Malate <=> Fumarate. (S)-Malate <=> Fumarate + H2O (R01082, EC 4.2.1.2). Catalysed by fumarate hydratase, class I: EKK97_12130; fumarate hydratase, class II: EKK97_10470.
  D-Glucose 1-phosphate <=> alpha-D-Glucose 6-phosphate (R00959, EC 5.4.2.2). Catalysed by phosphomannomutase / phosphoglucomutase: EKK97_02870.
  alpha-D-Glucose 6-phosphate <=> beta-D-Glucose 6-phosphate (R02739, EC 5.1.3.15, 5.3.1.9). Catalysed by glucose-6-phosphate 1-epimerase: EKK97_17465; glucose-6-phosphate isomerase: EKK97_16590.
  D-Glucono-1,5-lactone 6-phosphate <=> 6-Phospho-D-gluconate. D-Glucono-1,5-lactone 6-phosphate + H2O <=> 6-Phospho-D-gluconate (R02035, EC 3.1.1.31). Catalysed by 6-phosphogluconolactonase: pgl (EKK97_17505).
  alpha-D-Glucose 6-phosphate <=> beta-D-Fructose 6-phosphate (R02740, EC 5.3.1.9). Catalysed by glucose-6-phosphate isomerase: EKK97_16590.
  alpha-D-Glucose 6-phosphate <=> D-Fructose 6-phosphate (R13199, EC 5.3.1.9). Catalysed by glucose-6-phosphate isomerase: EKK97_16590.
  D-Glucose 1-phosphate <=> D-Glucose 6-phosphate (R08639, EC 5.4.2.2). Catalysed by phosphomannomutase / phosphoglucomutase: EKK97_02870.
  D-Gluconic acid <=> 6-Phospho-D-gluconate. ATP + D-Gluconic acid <=> ADP + 6-Phospho-D-gluconate (R01737, EC 2.7.1.12). Catalysed by gluconokinase: EKK97_09280.
  D-Glucose <=> D-Glucono-1,5-lactone. D-Glucose + Ubiquinone <=> D-Glucono-1,5-lactone + Ubiquinol (R06620, EC 1.1.5.2). Catalysed by quinoprotein glucose dehydrogenase: EKK97_22330.
  D-Glucose 6-phosphate <=> D-Fructose 6-phosphate (R00771, EC 5.3.1.9). Catalysed by glucose-6-phosphate isomerase: EKK97_16590.
  1D-myo-Inositol 3-phosphate <=> myo-Inositol. 1D-myo-Inositol 3-phosphate + H2O <=> myo-Inositol + Orthophosphate (R01187, EC 3.1.3.25). Catalysed by myo-inositol-1(or 4)-monophosphatase: EKK97_19810.
  myo-Inositol <=> 2,4,6/3,5-Pentahydroxycyclohexanone. myo-Inositol + NAD+ <=> 2,4,6/3,5-Pentahydroxycyclohexanone + NADH + H+ (R01183, EC 1.1.1.18). Catalysed by myo-inositol 2-dehydrogenase / D-chiro-inositol 1-dehydrogenase: iolG (EKK97_22280).
  Starch <=> D-Glucose 1-phosphate. Starch + Orthophosphate <=> Amylose + D-Glucose 1-phosphate (R02111, EC 2.4.1.1). Catalysed by 4-alpha-glucanotransferase: malQ (EKK97_17755).
  L-Homoserine <=> O-Succinyl-L-homoserine. Succinyl-CoA + L-Homoserine <=> CoA + O-Succinyl-L-homoserine (R01777, EC 2.3.1.46). Catalysed by homoserine O-acetyltransferase/O-succinyltransferase: EKK97_20795, EKK97_21945.
  Succinate <=> Succinyl-CoA. ATP + Succinate + CoA <=> ADP + Orthophosphate + Succinyl-CoA (R00405, EC 6.2.1.5). Catalysed by succinyl-CoA synthetase alpha subunit: sucD (EKK97_07655); succinyl-CoA synthetase beta subunit: EKK97_07650.
  Succinate <=> Fumarate. Quinone + Succinate <=> Hydroquinone + Fumarate (R02164, EC 1.3.5.1). Catalysed by succinate dehydrogenase flavoprotein subunit: EKK97_07625; succinate dehydrogenase iron-sulfur subunit: EKK97_01205; succinate dehydrogenase cytochrome b subunit: sdhC (EKK97_07615); succinate dehydrogenase membrane anchor subunit: sdhD (EKK97_07620).
  L-Threonine <=> 2-Oxobutanoate. L-Threonine <=> 2-Oxobutanoate + Ammonia (R00996, EC 4.3.1.19). Catalysed by threonine dehydratase: ilvA, eutB.
  Penicillin <=> Penicilloic acid. Penicillin + H2O <=> Penicilloic acid (R06363, EC 3.5.2.6). Catalysed by beta-lactamase class A: EKK97_09260.
  Fe-coproporphyrin III <=> Coproporphyrin III. Fe-coproporphyrin III + 2 H+ <=> Coproporphyrin III + Fe2+ (R11329, EC 4.99.1.9). Catalysed by protoporphyrin/coproporphyrin ferrochelatase: EKK97_05545.
  Aminofructose 6-phosphate <=> Iminoerythrose 4-phosphate. Aminofructose 6-phosphate + D-Ribose 5-phosphate <=> Iminoerythrose 4-phosphate + Sedoheptulose 7-phosphate (R06590, EC 2.2.1.1). Catalysed by transketolase: tkt.
  AMP <=> ADP. ATP + AMP <=> 2 ADP (R00127, EC 2.7.4.3). Catalysed by adenylate kinase: EKK97_05215.
  IMP <=> 1-(5'-Phosphoribosyl)-5-formamido-4-imidazolecarboxamide. IMP + H2O <=> 1-(5'-Phosphoribosyl)-5-formamido-4-imidazolecarboxamide (R01127, EC 3.5.4.10). Catalysed by phosphoribosylaminoimidazolecarboxamide formyltransferase / IMP cyclohydrolase: purH (EKK97_14680).
  IMP <=> Xanthosine 5'-phosphate. IMP + NAD+ + H2O <=> Xanthosine 5'-phosphate + NADH + H+ (R01130, EC 1.1.1.205). Catalysed by IMP dehydrogenase: guaB (EKK97_03640).
  Xanthosine 5'-phosphate <=> Xanthine. Xanthosine 5'-phosphate + Diphosphate <=> Xanthine + 5-Phospho-alpha-D-ribose 1-diphosphate (R02142, EC 2.4.2.22, 2.4.2.8). Catalysed by hypoxanthine phosphoribosyltransferase: EKK97_10640; xanthine phosphoribosyltransferase: EKK97_10540.
  Xanthosine 5'-phosphate <=> Xanthosine. Xanthosine 5'-phosphate + H2O <=> Xanthosine + Orthophosphate (R02719, EC 3.1.3.5). Catalysed by 5'-nucleotidase: EKK97_19120; 5'/3'-nucleotidase: surE (EKK97_17425).
  Xanthosine <=> Xanthine. Xanthosine + Orthophosphate <=> Xanthine + alpha-D-Ribose 1-phosphate (R02297, EC 2.4.2.1). Catalysed by purine-nucleoside phosphorylase: deoD (EKK97_01030).
  L-Asparagine <=> L-Aspartate. L-Asparagine + H2O <=> L-Aspartate + Ammonia (R00485, EC 3.5.1.1). Catalysed by L-asparaginase: EKK97_10825.
  Sulfate <=> Adenylyl sulfate. ATP + Sulfate <=> Diphosphate + Adenylyl sulfate (R00529, EC 2.7.7.4). Catalysed by bifunctional enzyme CysN/CysC: cysN (EKK97_12830); sulfate adenylyltransferase subunit 1: cysN (EKK97_16845); sulfate adenylyltransferase subunit 2: cysD (EKK97_12840), cysD (EKK97_16850).
  L-Asparagine <=> L-Aspartate. ATP + L-Aspartate + L-Glutamine + H2O <=> AMP + Diphosphate + L-Asparagine + L-Glutamate (R00578, EC 6.3.5.4). Catalysed by asparagine synthase (glutamine-hydrolysing): EKK97_12310, EKK97_14295.
  N-Acetylornithine <=> L-Ornithine. N-Acetylornithine + H2O <=> Acetate + L-Ornithine (R00669, EC 3.5.1.16). Catalysed by acetylornithine deacetylase: argE (EKK97_06960), EKK97_08295.
  Ethanol <=> Acetaldehyde. Ethanol + NAD+ <=> Acetaldehyde + NADH + H+ (R00754, EC 1.1.1.1). Catalysed by S-(hydroxymethyl)glutathione dehydrogenase / alcohol dehydrogenase: EKK97_05805, EKK97_20965; alcohol dehydrogenase, propanol-preferring: EKK97_15550, adhP (EKK97_18035).
  5-Phosphoribosylamine <=> 5-Phospho-alpha-D-ribose 1-diphosphate. 5-Phosphoribosylamine + Diphosphate + L-Glutamate <=> L-Glutamine + 5-Phospho-alpha-D-ribose 1-diphosphate + H2O (R01072, EC 2.4.2.14). Catalysed by amidophosphoribosyltransferase: EKK97_14240.
  L-Leucine <=> 4-Methyl-2-oxopentanoate. L-Leucine + H2O + NAD+ <=> 4-Methyl-2-oxopentanoate + Ammonia + NADH + H+ (R01088, EC 1.4.1.9). Catalysed by leucine dehydrogenase: EKK97_12105.
  L-Leucine <=> 4-Methyl-2-oxopentanoate. L-Leucine + 2-Oxoglutarate <=> 4-Methyl-2-oxopentanoate + L-Glutamate (R01090, EC 2.6.1.42). Catalysed by branched-chain amino acid aminotransferase: EKK97_10125, EKK97_20125.
  Butanoyl-CoA <=> Crotonoyl-CoA. Butanoyl-CoA + NAD+ <=> Crotonoyl-CoA + NADH + H+ (R01171, EC 1.3.1.44). Catalysed by enoyl-[acyl-carrier protein] reductase / trans-2-enoyl-CoA reductase (NAD+): EKK97_19640.
  Butanoyl-CoA <=> Crotonoyl-CoA. Butanoyl-CoA + FAD <=> FADH2 + Crotonoyl-CoA (R01175, EC 1.3.8.7). Catalysed by acyl-CoA dehydrogenase: EKK97_17040.
  Apo-[acyl-carrier protein] <=> Acyl-carrier protein. CoA + Apo-[acyl-carrier protein] <=> Adenosine 3',5'-bisphosphate + Acyl-carrier protein (R01625, EC 2.7.8.7). Catalysed by enterobactin synthetase component D / holo-[acyl-carrier protein] synthase: EKK97_16095.
  (S)-3-Hydroxybutanoyl-CoA <=> Acetoacetyl-CoA. (S)-3-Hydroxybutanoyl-CoA + NAD+ <=> Acetoacetyl-CoA + NADH + H+ (R01975, EC 1.1.1.35). Catalysed by 3-hydroxyacyl-CoA dehydrogenase / enoyl-CoA hydratase / 3-hydroxybutyryl-CoA epimerase / enoyl-CoA isomerase: fadB (EKK97_15855).
  N-Acetylornithine <=> N-Acetyl-L-glutamate 5-semialdehyde. N-Acetylornithine + 2-Oxoglutarate <=> N-Acetyl-L-glutamate 5-semialdehyde + L-Glutamate (R02283, EC 2.6.1.11). Catalysed by acetylornithine/N-succinyldiaminopimelate aminotransferase: EKK97_19625.
  (S)-3-Hydroxybutanoyl-CoA <=> Crotonoyl-CoA. (S)-3-Hydroxybutanoyl-CoA <=> Crotonoyl-CoA + H2O (R03026, EC 4.2.1.17). Catalysed by 3-hydroxyacyl-CoA dehydrogenase / enoyl-CoA hydratase / 3-hydroxybutyryl-CoA epimerase / enoyl-CoA isomerase: fadB.
  (S)-2-Methylbutanoyl-CoA <=> 2-Methylbut-2-enoyl-CoA. (S)-2-Methylbutanoyl-CoA + Acceptor <=> 2-Methylbut-2-enoyl-CoA + Reduced acceptor (R03172, EC 1.3.8.7). Catalysed by acyl-CoA dehydrogenase: EKK97_17040.
  Links (S)-2-Methylbutanoyl-CoA and CoA. (S)-2-Methylbutanoyl-CoA + Enzyme N6-(dihydrolipoyl)lysine <=> CoA + [Dihydrolipoyllysine-residue (2-methylpropanoyl)transferase] S-(2-methylbutanoyl)dihydrolipoyllysine (R03174, EC 2.3.1.168). Catalysed by 2-oxoisovalerate dehydrogenase E2 component (dihydrolipoyl transacylase): EKK97_11495.
  5-Phosphoribosylamine <=> 5'-Phosphoribosylglycinamide. ATP + 5-Phosphoribosylamine + Glycine <=> ADP + Orthophosphate + 5'-Phosphoribosylglycinamide (R04144, EC 6.3.4.13). Catalysed by phosphoribosylamine---glycine ligase: purD (EKK97_05640).
  5'-Phosphoribosylglycinamide <=> 5'-Phosphoribosyl-N-formylglycinamide. 10-Formyltetrahydrofolate + 5'-Phosphoribosylglycinamide <=> Tetrahydrofolate + 5'-Phosphoribosyl-N-formylglycinamide (R04325, EC 2.1.2.2). Catalysed by phosphoribosylglycinamide formyltransferase 1: EKK97_10425.
  5'-Phosphoribosyl-N-formylglycinamide <=> 2-(Formamido)-N1-(5'-phosphoribosyl)acetamidine. ATP + 5'-Phosphoribosyl-N-formylglycinamide + L-Glutamine + H2O <=> ADP + Orthophosphate + 2-(Formamido)-N1-(5'-phosphoribosyl)acetamidine + L-Glutamate (R04463, EC 6.3.5.3). Catalysed by phosphoribosylformylglycinamidine synthase: EKK97_05085.
  2-(Formamido)-N1-(5'-phosphoribosyl)acetamidine <=> Aminoimidazole ribotide. ATP + 2-(Formamido)-N1-(5'-phosphoribosyl)acetamidine <=> ADP + Orthophosphate + Aminoimidazole ribotide (R04208, EC 6.3.3.1). Catalysed by phosphoribosylformylglycinamidine cyclo-ligase: EKK97_10430.
  Aminoimidazole ribotide <=> 5-Carboxyamino-1-(5-phospho-D-ribosyl)imidazole. ATP + Aminoimidazole ribotide + HCO3- <=> ADP + Orthophosphate + 5-Carboxyamino-1-(5-phospho-D-ribosyl)imidazole (R07404, EC 6.3.4.18). Catalysed by 5-(carboxyamino)imidazole ribonucleotide synthase: EKK97_18890.
  5-Carboxyamino-1-(5-phospho-D-ribosyl)imidazole <=> 1-(5-Phospho-D-ribosyl)-5-amino-4-imidazolecarboxylate (R07405, EC 5.4.99.18). Catalysed by 5-(carboxyamino)imidazole ribonucleotide mutase: purE (EKK97_18895).
  1-(5-Phospho-D-ribosyl)-5-amino-4-imidazolecarboxylate <=> 1-(5'-Phosphoribosyl)-5-amino-4-(N-succinocarboxamide)-imidazole. ATP + 1-(5-Phospho-D-ribosyl)-5-amino-4-imidazolecarboxylate + L-Aspartate <=> ADP + Orthophosphate + 1-(5'-Phosphoribosyl)-5-amino-4-(N-succinocarboxamide)-imidazole (R04591, EC 6.3.2.6). Catalysed by phosphoribosylaminoimidazole-succinocarboxamide synthase: EKK97_05180.
  1-(5'-Phosphoribosyl)-5-amino-4-(N-succinocarboxamide)-imidazole <=> 1-(5'-Phosphoribosyl)-5-amino-4-imidazolecarboxamide. 1-(5'-Phosphoribosyl)-5-amino-4-(N-succinocarboxamide)-imidazole <=> Fumarate + 1-(5'-Phosphoribosyl)-5-amino-4-imidazolecarboxamide (R04559, EC 4.3.2.2). Catalysed by adenylosuccinate lyase: EKK97_07870.
  1-(5'-Phosphoribosyl)-5-amino-4-imidazolecarboxamide <=> 1-(5'-Phosphoribosyl)-5-formamido-4-imidazolecarboxamide. 10-Formyltetrahydrofolate + 1-(5'-Phosphoribosyl)-5-amino-4-imidazolecarboxamide <=> Tetrahydrofolate + 1-(5'-Phosphoribosyl)-5-formamido-4-imidazolecarboxamide (R04560, EC 2.1.2.3). Catalysed by phosphoribosylaminoimidazolecarboxamide formyltransferase / IMP cyclohydrolase: purH.
  (2S,3S)-3-Hydroxy-2-methylbutanoyl-CoA <=> 2-Methylacetoacetyl-CoA. (2S,3S)-3-Hydroxy-2-methylbutanoyl-CoA + NAD+ <=> 2-Methylacetoacetyl-CoA + NADH + H+ (R04203, EC 1.1.1.35). Catalysed by 3-hydroxyacyl-CoA dehydrogenase / enoyl-CoA hydratase / 3-hydroxybutyryl-CoA epimerase / enoyl-CoA isomerase: fadB.
  (2S,3S)-3-Hydroxy-2-methylbutanoyl-CoA <=> 2-Methylbut-2-enoyl-CoA. (2S,3S)-3-Hydroxy-2-methylbutanoyl-CoA <=> 2-Methylbut-2-enoyl-CoA + H2O (R04204, EC 4.2.1.17). Catalysed by 3-hydroxyacyl-CoA dehydrogenase / enoyl-CoA hydratase / 3-hydroxybutyryl-CoA epimerase / enoyl-CoA isomerase: fadB.
  2-Octaprenyl-6-methoxy-1,4-benzoquinone <=> 2-Octaprenyl-3-methyl-6-methoxy-1,4-benzoquinone. 2-Octaprenyl-6-methoxy-1,4-benzoquinone + S-Adenosyl-L-methionine <=> 2-Octaprenyl-3-methyl-6-methoxy-1,4-benzoquinone + S-Adenosyl-L-homocysteine (R04990). Catalysed by demethylmenaquinone methyltransferase / 2-methoxy-6-polyprenyl-1,4-benzoquinol methylase: ubiE.
  Ethanol <=> Acetaldehyde. Ethanol + 2 Ferricytochrome c <=> 2 Ferrocytochrome c + Acetaldehyde + 2 H+ (R05198, EC 1.1.2.8). Catalysed by alcohol dehydrogenase (cytochrome c): EKK97_18045.
  2-Octaprenyl-3-methyl-5-hydroxy-6-methoxy-1,4-benzoquinone <=> Ubiquinone-8. 2-Octaprenyl-3-methyl-5-hydroxy-6-methoxy-1,4-benzoquinone + S-Adenosyl-L-methionine <=> Ubiquinone-8 + S-Adenosyl-L-homocysteine (R05614, EC 2.1.1.64). Catalysed by 2-polyprenyl-6-hydroxyphenyl methylase / 3-demethylubiquinone-9 3-methyltransferase: ubiG.
  D-Fructose <=> D-Fructose 6-phosphate. ATP + D-Fructose <=> ADP + D-Fructose 6-phosphate (R00760, EC 2.7.1.4). Catalysed by fructokinase: EKK97_17475.
  Sucrose <=> D-Fructose. Sucrose + H2O <=> D-Fructose + D-Glucose (R00801, EC 3.2.1.20). Catalysed by alpha-glucosidase: EKK97_17925.
  (S)-3-Methyl-2-oxopentanoic acid + Enzyme N6-(lipoyl)lysine <=> [Dihydrolipoyllysine-residue (2-methylpropanoyl)transferase] S-(2-methylbutanoyl)dihydrolipoyllysine + CO2 (R04225, EC 1.2.4.4). Catalysed by 2-oxoisovalerate dehydrogenase E1 component subunit alpha: EKK97_11485; 2-oxoisovalerate dehydrogenase E1 component subunit beta: EKK97_11490.
  Enzyme N6-(dihydrolipoyl)lysine + NAD+ <=> Enzyme N6-(lipoyl)lysine + NADH + H+ (R07618, EC 1.8.1.4). Catalysed by dihydrolipoyl dehydrogenase: lpdA.

## Other genes on the map
  glpE (EKK97_05715): thiosulfate sulfurtransferase GlpE [K02439; EC 2.8.1.1]
  EKK97_07475: L-iditol 2-dehydrogenase [K08261; EC 1.1.99.21, 1.1.99.22]

Name of this pathway: Biosynthesis of secondary metabolites - Billgrantia tianxiuensis
KEGG pathway htx01110

## Modules complete in this genome
  Valine/isoleucine biosynthesis, pyruvate => valine / 2-oxobutanoate => isoleucine (M00019)
  Cysteine biosynthesis, serine => cysteine (M00021)
  Histidine biosynthesis, PRPP => histidine (M00026)
  Glyoxylate cycle (M00012)
  Ubiquinone biosynthesis, prokaryotes, chorismate (+ polyprenyl-PP) => ubiquinol (M00117)
  Threonine biosynthesis, aspartate => homoserine => threonine (M00018)
  Leucine biosynthesis, 2-oxoisovalerate => 2-oxoisocaproate (M00432)
  Siroheme biosynthesis, glutamyl-tRNA => siroheme (M00846)
  Aerobactin biosynthesis, lysine => aerobactin (M00918)
